Glycolysis/gluconeogenesis in Mobiluncus mulieris 28 1
Subsystem of AGORA2 Mobiluncus mulieris 28 1, a genome-scale metabolic model of Mobiluncus mulieris 28 1, version 2.01. It holds 25 reactions and 23 genes.
Reactions are grouped by the subsystem they have in other AGORA2 strains.

- Ethanol + NAD+ ⇌ Acetaldehyde + H+ + NADH in the cytoplasm. alcohol dehydrogenase (ethanol) (EC 1.1.1.1, 1.1.1.71), encoded by HMPREF0578_RS01355.
- Acetaldehyde + H2O + NAD+ → Acetate + 2 H+ + NADH in the cytoplasm. Aldehyde Dehydrogenase (Acetaldehyde, NAD) (EC 1.2.1.3, 1.2.1.5), encoded by HMPREF0578_RS04550 or HMPREF0578_RS03845.
- Acetate + ATP + CoA → Acetyl-CoA + AMP + Diphosphate in the cytoplasm. Acetyl Coenzyme A Synthetase (EC 6.2.1.1), no gene assigned.
- D-Glycerate 2-phosphate ⇌ H2O + Phosphoenolpyruvate in the cytoplasm. Enolase (EC 4.2.1.11), encoded by HMPREF0578_RS00995.
- ADP + H+ + Phosphoenolpyruvate → ATP + Pyruvate in the cytoplasm. Pyruvate Kinase (EC 2.7.1.40), encoded by HMPREF0578_RS00655.
- L-lactate + NAD+ ⇌ H+ + NADH + Pyruvate in the cytoplasm. L-Lactate Dehydrogenase (EC 1.1.1.27), encoded by HMPREF0578_RS04810.
- ATP + phosphate + Pyruvate → AMP + H+ + Phosphoenolpyruvate + Diphosphate in the cytoplasm. Pyruvate,phosphate dikinase. (EC 2.7.9.1), encoded by HMPREF0578_RS01085.
- beta D-glucose ⇌ D-glucose in the cytoplasm. aldose 1-epimerase (glucose), reversible (EC 5.1.3.3), encoded by HMPREF0578_RS01955 or HMPREF0578_RS03920.
- ATP + D-glucose → ADP + D-Glucose 6-phosphate + H+ in the cytoplasm. Hexokinase (D-Glucose:ATP) (EC 2.7.1.1, 2.7.1.2), encoded by HMPREF0578_RS08795.
- D-Glucose 6-phosphate ⇌ beta-D-glucose 6-phosphate in the cytoplasm. alpha-D-Glucose 6-phosphate ketol-isomerase (EC 5.3.1.9), encoded by HMPREF0578_RS05250.
- beta-D-glucose 6-phosphate ⇌ D-Fructose 6-phosphate in the cytoplasm. beta-D-Glucose 6-phosphate ketol-isomerase (EC 5.3.1.9), encoded by HMPREF0578_RS05250.
- ATP + D-Fructose 6-phosphate → ADP + D-Fructose 1,6-bisphosphate + H+ in the cytoplasm. Phosphofructokinase (EC 2.7.1.11), encoded by HMPREF0578_RS03790.
- D-Fructose 1,6-bisphosphate ⇌ Dihydroxyacetone phosphate + Glyceraldehyde 3-phosphate in the cytoplasm. Fructose-Bisphosphate Aldolase (EC 4.1.2.13), encoded by HMPREF0578_RS00260 or HMPREF0578_RS03905.
- Dihydroxyacetone phosphate ⇌ Glyceraldehyde 3-phosphate in the cytoplasm. Triose-Phosphate Isomerase (EC 5.3.1.1), encoded by HMPREF0578_RS10580.
- Glyceraldehyde 3-phosphate + NAD+ + phosphate ⇌ 3-Phospho-D-glyceroyl phosphate + H+ + NADH in the cytoplasm. Glyceraldehyde-3-Phosphate Dehydrogenase (EC 1.2.1.12, 1.2.1.59), encoded by HMPREF0578_RS10570.
- 3-Phospho-D-glycerate + ATP ⇌ 3-Phospho-D-glyceroyl phosphate + ADP in the cytoplasm. Phosphoglycerate Kinase (EC 2.7.2.3), encoded by HMPREF0578_RS10575.
- D-Glucose 6-phosphate ⇌ D-Fructose 6-phosphate in the cytoplasm. Glucose-6-Phosphate Isomerase (EC 5.3.1.9), encoded by HMPREF0578_RS05250.
- D-Glucose 1-phosphate ⇌ D-Glucose 6-phosphate in the cytoplasm. Phosphoglucomutase (EC 5.4.2.2, 5.4.2.5, 5.4.2.8), encoded by HMPREF0578_RS00620.
- ATP + D-Glucose 1-phosphate + H+ → ADP alpha-D-glucoside(2-) + Diphosphate in the cytoplasm. glucose-1-phosphate adenylyltransferase (EC 2.7.7.27), encoded by HMPREF0578_RS06050 and unknown gene.
- ATP + beta D-glucose → ADP + beta-D-glucose 6-phosphate + H+ in the cytoplasm. ATPD-glucose 6-phosphotransferase (EC 2.7.1.1), encoded by HMPREF0578_RS08795.
- dihydrolipoamide + NAD+ → H+ + lipoamide + NADH in the cytoplasm. pyruvate dehydrogenase (dihydrolipoamide dehydrogenase) (EC 1.8.1.4), encoded by HMPREF0578_RS06115.
- GTP + Oxaloacetate → CO2 + GDP + Phosphoenolpyruvate in the cytoplasm. Phosphoenolpyruvate Carboxykinase (GTP) (EC 4.1.1.32), encoded by HMPREF0578_RS05435 or HMPREF0578_RS01620.
- ATP + D-Tagatose 6-phosphate → ADP + H+ + D-Tagatose 1,6-biphosphate in the cytoplasm. Phosphofructokinase (EC 2.7.1.11), encoded by HMPREF0578_RS03790.
- D-Glycerate 2-phosphate ⇌ 3-Phospho-D-glycerate in the cytoplasm. Phosphoglycerate Mutase (EC 5.4.2.1, 5.4.2.11, 5.4.2.12), encoded by HMPREF0578_RS01950.
- D-Glyceraldehyde + H2O + NAD+ ⇌ D-glycerate + 2 H+ + NADH in the cytoplasm. D-Glyceraldehyde:NAD+ Oxidoreductase Ec:1.2.1.3, encoded by HMPREF0578_RS04550 or HMPREF0578_RS03845.

Genes: HMPREF0578_RS01355, HMPREF0578_RS04550, HMPREF0578_RS03845, HMPREF0578_RS00995, HMPREF0578_RS00260, HMPREF0578_RS03905, HMPREF0578_RS05250, HMPREF0578_RS01955, HMPREF0578_RS03920, HMPREF0578_RS10570, HMPREF0578_RS06050, HMPREF0578_RS08795, HMPREF0578_RS04810, HMPREF0578_RS06115, HMPREF0578_RS05435, HMPREF0578_RS01620, HMPREF0578_RS03790, HMPREF0578_RS10575, HMPREF0578_RS01950, HMPREF0578_RS00620, HMPREF0578_RS01085, HMPREF0578_RS00655, HMPREF0578_RS10580